Organism: Saccharomyces cerevisiae S288C
Source: YMDB

## Proteins
Probable 1-acyl-sn-glycerol-3-phosphate acyltransferase (SLC1, YDL052C, P33333); Glycerol-3-phosphate O-acyltransferase 1 (GPT1, YBL011W, P32784); Glycerol-3-phosphate O-acyltransferase 2 (GPT2, YKR067W, P36148); Lysophospholipid acyltransferase (ALE1, YOR175C, Q08548); CDP-diacylglycerol--glycerol-3-phosphate 3-phosphatidyltransferase (PGS1, YCL004W, P25578); Phosphatidate cytidylyltransferase (CDS1, YBR029C, P38221); Cardiolipin synthase (CRD1, YDL142C, Q07560); Lipase 5 (TGL5, YOR081C, Q12043); Lipase 4 (TGL4, YKR089C, P36165); Phosphatidylglycerophosphatase GEP4, mitochondrial (GEP4, YHR100C, P38812); Taz1p (N1NWI7); Cld1p (N1P9W4); Mitochondrial distribution and morphology protein 35 (MDM35, YKL053C-A, O60200); Mitochondrial distribution and morphology protein 10 (MDM10, YAL010C, P18409); Maintenance of mitochondrial morphology protein 1 (MMM1, YLL006W, P41800); Mitochondrial distribution and morphology protein 34 (MDM34, YGL219C, P53083); Phosphatidate cytidylyltransferase, mitochondrial (TAM41, YGR046W, P53230); Protein UPS1, mitochondrial (UPS1, YLR193C, Q05776); Lysophosphatidic acid:oleoyl-CoA acyltransferase 1 (LOA1, YPR139C, Q06508); Mitochondrial distribution and morphology protein 12 (MDM12, YOL009C, Q92328)

## Metabolites
Coenzyme A; Glycerol 3-phosphate; Pyrophosphate; LPA(16:0/0:0); Cytidine triphosphate; Palmityl-CoA; Dihydroxyacetone phosphate; Cytidine monophosphate; NADPH; NADP; hexadec-2-enoyl-CoA; palmitoyl-CoA; hydron; water; phosphate; PA(16:0/16:1(9Z)); CL(10:0/15:0/16:1(9Z)/23:1(9Z)); 1-MLCL(0:0/16:0/16:0/16:0); 2-MLCL(16:0/16:0/16:0/0:0); CDP-DG(10:0/15:0); CDP-DG(16:1(9Z)/23:1(9Z)); PA(10:0/15:0); PGP(16:0/16:0); PG(16:0/16:0); Glycerone phosphate

## Reactions of these enzymes among the pathway's metabolites
1. PA(10:0/15:0) + Hydrogen Ion + Cytidine triphosphate => Pyrophosphate + CDP-DG(10:0/15:0); enzyme: Phosphatidate cytidylyltransferase (CDS1), Phosphatidate cytidylyltransferase, mitochondrial (TAM41)
2. CDP-DG(10:0/15:0) + Glycerol 3-phosphate => PGP(16:0/16:0) + Hydrogen Ion + Cytidine monophosphate; enzyme: CDP-diacylglycerol--glycerol-3-phosphate 3-phosphatidyltransferase (PGS1)
3. PGP(16:0/16:0) + water => phosphate + PG(16:0/16:0); enzyme: Phosphatidylglycerophosphatase GEP4, mitochondrial (GEP4)
4. PG(16:0/16:0) + CDP-DG(16:1(9Z)/23:1(9Z)) => Cytidine monophosphate + Hydrogen Ion + CL(10:0/15:0/16:1(9Z)/23:1(9Z)); enzyme: Cardiolipin synthase (CRD1)
5. CL(10:0/15:0/16:1(9Z)/23:1(9Z)) => 1-MLCL(0:0/16:0/16:0/16:0); enzyme: Cld1p (N1P9W4)
6. 2-MLCL(16:0/16:0/16:0/0:0) => CL(10:0/15:0/16:1(9Z)/23:1(9Z)); enzyme: Taz1p (N1NWI7)

Pathway: Cardiolipin Biosynthesis CL(10:0/15:0/16:1(9Z)/23:1(9Z)) (PW004821)